Alternate Carbon Metabolism in an organism or community that the file does not name
Subsystem of iThom (maureencarey/paradigm), a genome-scale metabolic model of an organism or community that the file does not name. It holds 17 reactions and 4 genes.
The model file names no subsystems; reactions are grouped by the subsystem or pathway that their identifiers have in BiGG, VMH, KEGG or MetaCyc, so a group may be only a fragment of its pathway.

1. Acetate-CoA ligase (ADP-forming) (ACCOAL), EC 6.2.1.13
   ATP + CoA + Propionate (n-C3:0) => ADP + Phosphate + Propanoyl-CoA  (cytoplasm)

2. L-fucose isomerase (ARABDI), EC 5.3.1.3
   D Arabinose => D-Ribulose  (cytoplasm)

3. Glycerol-3-phosphate dehydrogenase (NADP) (G3PD2), EC 1.1.1.94
   Glycerol 3-phosphate + NADP+ => Dihydroxyacetone phosphate + H+ + NADPH  (cytoplasm)

4. Phosphofructokinase (PFK_2), EC 2.7.1.144, 2.7.1.11, 2.7.1.56
   ATP + D-Tagatose 6-phosphate => ADP + H+ + D-Tagatose 1,6-biphosphate  (cytoplasm)

5. 2,5-diketo-D-gluconate reductase (DKGLCNR1)
   2,5-diketo-D-gluconate + H+ + NADPH => 2-Dehydro-L-gulonate + NADP+  (cytoplasm)

6. Hexokinase (D-mannose:ATP) (HEX4), EC 2.7.1.1, 2.7.1.7
   ATP + D-Mannose => ADP + H+ + D-Mannose 6-phosphate  (cytoplasm)

7. Mannose-6-phosphate isomerase (MAN6PI), EC 5.3.1.8
   D-Mannose 6-phosphate => D-Fructose 6-phosphate  (cytoplasm)

8. DGC3D, EC 1.1.1.125
   2-Deoxy-D-gluconate + NAD+ => 3-Dehydro-2-deoxy-D-gluconate + H+ + NADH  (cytoplasm)

9. Alcohol dehydrogenase (glycerol) (ALCD19), EC 1.1.1.21, 1.1.1.72
   D-Glyceraldehyde + H+ + NADH => Glycerol + NAD+  (cytoplasm)

10. Phosphoglucomutase (PGMT), EC 5.4.2.5, 5.4.2.8, 5.4.2.2
   D-Glucose 1-phosphate => D-Glucose 6-phosphate  (cytoplasm)

11. Alpha,alpha-trehalose-phosphate synthase (UDP-forming) (TRE6PS), EC 2.4.1.15
   D-Glucose 6-phosphate + UDPglucose => H+ + Alpha,alpha'-Trehalose 6-phosphate + UDP  (cytoplasm)

12. Trehalose-phosphatase (TRE6PP), EC 3.1.3.12
   H2O + Alpha,alpha'-Trehalose 6-phosphate => Phosphate + Trehalose  (cytoplasm)

13. Alpha,alpha-trehalase (TREH), EC 3.2.1.28
   H2O + Trehalose => 2 D-Glucose  (cytoplasm)
   Genes: THOM_1246 or THOM_3221

14. Phosphomannomutase (PMANM), EC 5.4.2.8
   D-Mannose 1-phosphate => D-Mannose 6-phosphate  (cytoplasm)

15. Allose 6-phosphate isomerase (ALLPI), EC 5.3.1.6
   D-Allose 6-phosphate => Allulose 6-phosphate  (cytoplasm)
   Genes: THOM_0797

16. Galactokinase (GALKr), EC 2.7.1.6
   ATP + D-Galactose => ADP + Alpha-D-Galactose 1-phosphate + H+  (cytoplasm)
   Genes: THOM_1207

17. Tartronate semialdehyde reductase (TRSARr), EC 1.1.1.60
   2-Hydroxy-3-oxopropanoate + H+ + NADH => (R)-Glycerate + NAD+  (cytoplasm)

Genes: THOM_0797, THOM_1207, THOM_1246, THOM_3221